Glycerophospholipid metabolism in Thermobaculum terrenum ATCC BAA-798
Subsystem of KBase model GCF_000025005.1, a genome-scale metabolic model of Thermobaculum terrenum ATCC BAA-798. It holds 36 reactions and 9 genes.
The model file names no subsystems; reactions are grouped by the subsystem or pathway that their identifiers have in BiGG, VMH, KEGG or MetaCyc, so a group may be only a fragment of its pathway.

1. Glycerophosphodiester phosphodiesterase (Glycerophosphoglycerol) (rxn08669_c0), EC 3.1.4.46
   H2O + Glycerophosphoglycerol → H+ + Glycerol-3-phosphate + Glycerol  (cytosol)
   Genes: TTER_RS13720

2. sn-Glycerol-3-phosphate:NADP+ 2-oxidoreductase (rxn00612_c0), EC 1.1.1.94
   NADP + Glycerol-3-phosphate ⇌ NADPH + H+ + Glycerone-phosphate  (cytosol)
   Genes: TTER_RS05440
   KEGG R00844

3. sn-Glycerol-3-phosphate:NAD+ 2-oxidoreductase (rxn00611_c0), EC 1.1.1.8, 1.1.1.94
   NAD + Glycerol-3-phosphate ⇌ NADH + H+ + Glycerone-phosphate  (cytosol)
   Genes: TTER_RS05440
   KEGG R00842

4. glycerol-3-phosphate acyltransferase (C18:0) (rxn08551_c0), EC 2.3.1.15
   H+ + Glycerol-3-phosphate + Octadecanoyl-ACP → ACP + 1-octadecanoyl-sn-glycerol 3-phosphate  (cytosol)
   Genes: TTER_RS00260 and TTER_RS08930

5. 1-octadecanoyl-sn-glycerol 3-phosphate O-acyltransferase (n-C18:0) (rxn08088_c0), EC 2.3.1.51
   2 H+ + Octadecanoyl-ACP + 1-octadecanoyl-sn-glycerol 3-phosphate → ACP + 1,2-dioctadecanoyl-sn-glycerol 3-phosphate  (cytosol)
   Genes: TTER_RS03425

6. CDP-diacylglycerol synthetase (n-C18:0) (rxn08311_c0), EC 2.7.7.41
   CTP + 1,2-dioctadecanoyl-sn-glycerol 3-phosphate ⇌ PPi + H+ + CDP-1,2-dioctadecanoylglycerol  (cytosol)
   Genes: TTER_RS14775

7. Phosphatidylglycerol synthase (n-C18:0) (rxn09113_c0), EC 2.7.8.5
   Glycerol-3-phosphate + CDP-1,2-dioctadecanoylglycerol ⇌ CMP + Phosphatidylglycerophosphate dioctadecanoyl  (cytosol)
   Genes: TTER_RS04965 and TTER_RS06450 and TTER_RS09490

8. phosphatidylglycerol phosphate phosphatase (n-C18:0) (rxn09106_c0), EC 3.1.3.27
   H2O + Phosphatidylglycerophosphate dioctadecanoyl → Phosphate + H+ + Phosphatidylglycerol dioctadecanoyl  (cytosol)

9. Phosphatidylserine syntase (n-C18:0) (rxn09210_c0), EC 2.7.8.8
   L-Serine + CDP-1,2-dioctadecanoylglycerol → CMP + 2 H+ + phosphatidylserine dioctadecanoyl  (cytosol)

10. Phosphatidylserine decarboxylase (n-C18:0) (rxn09202_c0), EC 4.1.1.65
   2 H+ + phosphatidylserine dioctadecanoyl → CO2 + phosphatidylethanolamine dioctadecanoyl  (cytosol)

11. Phosphatidylglycerol synthase (n-C16:0) (rxn09111_c0), EC 2.7.8.5
   Glycerol-3-phosphate + CDP-1,2-dihexadecanoylglycerol ⇌ CMP + Phosphatidylglycerophosphate dihexadecanoyl  (cytosol)
   Genes: TTER_RS04965 and TTER_RS06450 and TTER_RS09490

12. Phosphatidylglycerol synthase (n-C18:1) (rxn09114_c0), EC 2.7.8.5
   Glycerol-3-phosphate + CDP-1,2-dioctadec-11-enoylglycerol ⇌ CMP + Phosphatidylglycerophosphate dioctadec-11-enoyl  (cytosol)
   Genes: TTER_RS04965 and TTER_RS06450 and TTER_RS09490

13. glycerol-3-phosphate acyltransferase (C12:0) (rxn08546_c0), EC 2.3.1.15
   Glycerol-3-phosphate + Dodecanoyl-ACP → ACP + 1-dodecanoyl-sn-glycerol 3-phosphate  (cytosol)
   Genes: TTER_RS00260 and TTER_RS08930

14. 1-tetradecanoyl-sn-glycerol 3-phosphate O-acyltransferase (n-C12:0) (rxn08083_c0), EC 2.3.1.51
   H+ + Dodecanoyl-ACP + 1-dodecanoyl-sn-glycerol 3-phosphate → ACP + 1,2-didodecanoyl-sn-glycerol 3-phosphate  (cytosol)
   Genes: TTER_RS03425

15. CDP-diacylglycerol synthetase (n-C12:0) (rxn08306_c0), EC 2.7.7.41
   CTP + 1,2-didodecanoyl-sn-glycerol 3-phosphate ⇌ PPi + H+ + CDP-1,2-didodecanoylglycerol  (cytosol)
   Genes: TTER_RS14775

16. Phosphatidylglycerol synthase (n-C12:0) (rxn09108_c0), EC 2.7.8.5
   Glycerol-3-phosphate + CDP-1,2-didodecanoylglycerol ⇌ CMP + Phosphatidylglycerophosphate didodecanoyl  (cytosol)
   Genes: TTER_RS04965 and TTER_RS06450 and TTER_RS09490

17. glycerol-3-phosphate acyltransferase (C14:0) (rxn08547_c0), EC 2.3.1.15
   Glycerol-3-phosphate + Myristoyl-ACP → ACP + 1-tetradecanoyl-sn-glycerol 3-phosphate  (cytosol)
   Genes: TTER_RS00260 and TTER_RS08930

18. 1-tetradecanoyl-sn-glycerol 3-phosphate O-acyltransferase (n-C14:0) (rxn08084_c0), EC 2.3.1.51
   H+ + Myristoyl-ACP + 1-tetradecanoyl-sn-glycerol 3-phosphate → ACP + 1,2-ditetradecanoyl-sn-glycerol 3-phosphate  (cytosol)
   Genes: TTER_RS03425

19. CDP-diacylglycerol synthetase (n-C14:0) (rxn08307_c0), EC 2.7.7.41
   CTP + 1,2-ditetradecanoyl-sn-glycerol 3-phosphate ⇌ PPi + H+ + CDP-1,2-ditetradecanoylglycerol  (cytosol)
   Genes: TTER_RS14775

20. Phosphatidylglycerol synthase (n-C14:0) (rxn09109_c0), EC 2.7.8.5
   Glycerol-3-phosphate + CDP-1,2-ditetradecanoylglycerol ⇌ CMP + Phosphatidylglycerophosphate ditetradecanoyl  (cytosol)
   Genes: TTER_RS04965 and TTER_RS06450 and TTER_RS09490

21. glycerol-3-phosphate acyltransferase (C18:1) (rxn08552_c0), EC 2.3.1.15
   2 H+ + Glycerol-3-phosphate + Octadecenoyl-ACP → ACP + 1-octadec-11-enoyl-sn-glycerol 3-phosphate  (cytosol)
   Genes: TTER_RS00260 and TTER_RS08930

22. 1-octadec-7-enoyl-sn-glycerol 3-phosphate O-acyltransferase (n-C18:1) (rxn08089_c0), EC 2.3.1.51
   H+ + Octadecenoyl-ACP + 1-octadec-11-enoyl-sn-glycerol 3-phosphate → ACP + 1,2-dioctadec-11-enoyl-sn-glycerol 3-phosphate  (cytosol)
   Genes: TTER_RS03425

23. CDP-diacylglycerol synthetase (n-C18:1) (rxn08312_c0), EC 2.7.7.41
   CTP + 1,2-dioctadec-11-enoyl-sn-glycerol 3-phosphate ⇌ PPi + H+ + CDP-1,2-dioctadec-11-enoylglycerol  (cytosol)
   Genes: TTER_RS14775

24. Phosphatidylglycerol synthase (n-C14:1) (rxn09110_c0), EC 2.7.8.5
   Glycerol-3-phosphate + CDP-1,2-ditetradec-7-enoylglycerol ⇌ CMP + Phosphatidylglycerophosphate ditetradec-7-enoyl  (cytosol)
   Genes: TTER_RS04965 and TTER_RS06450 and TTER_RS09490

25. glycerol-3-phosphate acyltransferase (C14:1) (rxn08548_c0), EC 2.3.1.15
   2 H+ + Glycerol-3-phosphate + Tetradecenoyl-ACP → ACP + 1-tetradec-7-enoyl-sn-glycerol 3-phosphate  (cytosol)
   Genes: TTER_RS00260 and TTER_RS08930

26. 1-tetradec-7-enoyl-sn-glycerol 3-phosphate O-acyltransferase (n-C14:1) (rxn08085_c0), EC 2.3.1.51
   H+ + Tetradecenoyl-ACP + 1-tetradec-7-enoyl-sn-glycerol 3-phosphate → ACP + 1,2-ditetradec-7-enoyl-sn-glycerol 3-phosphate  (cytosol)
   Genes: TTER_RS03425

27. CDP-diacylglycerol synthetase (n-C14:1) (rxn08308_c0), EC 2.7.7.41
   CTP + 1,2-ditetradec-7-enoyl-sn-glycerol 3-phosphate ⇌ PPi + H+ + CDP-1,2-ditetradec-7-enoylglycerol  (cytosol)
   Genes: TTER_RS14775

28. glycerol-3-phosphate acyltransferase (C16:1) (rxn08550_c0), EC 2.3.1.15
   2 H+ + Glycerol-3-phosphate + Hexadecenoyl-ACP → ACP + 1-hexadec-9-enoyl-sn-glycerol 3-phosphate  (cytosol)
   Genes: TTER_RS00260 and TTER_RS08930

29. 1-hexadec-7-enoyl-sn-glycerol 3-phosphate O-acyltransferase (n-C16:1) (rxn08087_c0), EC 2.3.1.51
   H+ + Hexadecenoyl-ACP + 1-hexadec-9-enoyl-sn-glycerol 3-phosphate → ACP + 1,2-dihexadec-9-enoyl-sn-glycerol 3-phosphate  (cytosol)
   Genes: TTER_RS03425

30. CDP-diacylglycerol synthetase (n-C16:1) (rxn08310_c0), EC 2.7.7.41
   CTP + 1,2-dihexadec-9-enoyl-sn-glycerol 3-phosphate ⇌ PPi + H+ + CDP-1,2-dihexadec-9-enoylglycerol  (cytosol)
   Genes: TTER_RS14775

31. Phosphatidylglycerol synthase (n-C16:1) (rxn09112_c0), EC 2.7.8.5
   Glycerol-3-phosphate + CDP-1,2-dihexadec-9-enoylglycerol ⇌ CMP + Phosphatidylglycerophosphate dihexadec-9-enoyl  (cytosol)
   Genes: TTER_RS04965 and TTER_RS06450 and TTER_RS09490

32. glycerol-3-phosphate acyltransferase (C16:0) (rxn08549_c0), EC 2.3.1.15
   2 H+ + Glycerol-3-phosphate + Palmitoyl-ACP → ACP + 1-hexadecanoyl-sn-glycerol 3-phosphate  (cytosol)
   Genes: TTER_RS00260 and TTER_RS08930

33. 1-hexadecanoyl-sn-glycerol 3-phosphate O-acyltransferase (n-C16:0) (rxn08086_c0), EC 2.3.1.51
   H+ + Palmitoyl-ACP + 1-hexadecanoyl-sn-glycerol 3-phosphate → ACP + 1,2-dihexadecanoyl-sn-glycerol 3-phosphate  (cytosol)
   Genes: TTER_RS03425

34. CDP-diacylglycerol synthetase (n-C16:0) (rxn08309_c0), EC 2.7.7.41
   CTP + 1,2-dihexadecanoyl-sn-glycerol 3-phosphate ⇌ PPi + H+ + CDP-1,2-dihexadecanoylglycerol  (cytosol)
   Genes: TTER_RS14775

35. sn-Glycero-3-phosphocholine glycerophosphohydrolase (rxn00758_c0), EC 3.1.4.2, 3.1.4.46
   H2O + Glycerophosphocholine → H+ + Glycerol-3-phosphate + Choline  (cytosol)
   Genes: TTER_RS13720
   KEGG R01030

36. sn-Glycero-3-phosphoethanolamine glycerophosphohydrolase (rxn01073_c0), EC 3.1.4.2, 3.1.4.46
   H2O + Glycerophosphoethanolamine → H+ + Glycerol-3-phosphate + Aminoethanol  (cytosol)
   Genes: TTER_RS13720
   KEGG R01470